Achromobacter xylosoxidans GCA_001298915.1 (cristalzucsd/Achromobacter_xylosoxidans), a genome-scale metabolic model of Achromobacter xylosoxidans: subsystems with one or two reactions
The model file names no subsystems; reactions are grouped by the subsystem or pathway that their identifiers have in BiGG, VMH, KEGG or MetaCyc, so a group may be only a fragment of its pathway.

Butanoate metabolism
1. HCO3 equilibration reaction (HCO3E), EC 4.2.1.1
   H2O + CO2 <=> H+ + Bicarbonate  (cytoplasm)
   Genes: G_CUJ11939__46__1 or G_CUJ08562__46__1

Nucleotides and nucleic acids
1. Uricase (URIC), EC 1.7.3.3
   O2 + 2 H2O + Urate => Hydrogen peroxide + CO2 + Allantoin  (cytoplasm)
   Genes: G_CUI32525__46__1

Glycine, serine and threonine metabolism
1. Betaine-aldehyde dehydrogenase (BETALDHx), EC 1.2.1.8
   Nicotinamide adenine dinucleotide + H2O + Betaine aldehyde => 2 H+ + Glycine betaine + Nicotinamide adenine dinucleotide - reduced  (cytoplasm)
   Genes: G_CUJ36173__46__1

Alternate Carbon and Nitrogen source, Amines and Polyamines Metabolism
1. Betaine-aldehyde dehydrogenase (BETALDHy), EC 1.2.1.8
   Nicotinamide adenine dinucleotide phosphate + H2O + Betaine aldehyde => 2 H+ + Glycine betaine + Nicotinamide adenine dinucleotide phosphate - reduced  (cytoplasm)
   Genes: G_CUJ36173__46__1

Sulfite metabolism
1. Cyanide sulfurtransferase (CYANST), EC 2.8.1.1
   Hydrogen cyanide + Thiosulfate => Thiocyanate + H+ + Sulfite  (cytoplasm)
   Genes: G_CUI29211__46__1 or G_CUJ11025__46__1

ROS Detoxification
1. Superoxide dismutase (SPODM), EC 1.15.1.1
   2 H+ + 2 Superoxide anion => O2 + Hydrogen peroxide  (cytoplasm)
   Genes: G_CUJ19961__46__1 or G_CUJ19961__46__1 or G_CUI64565__46__1 or G_CUI56781__46__1
2. Catalase (CAT), EC 1.11.1.21, 1.11.1.6
   2 Hydrogen peroxide => O2 + 2 H2O  (cytoplasm)
   Genes: G_CUI69277__46__1 or G_CUI95024__46__1 or G_CUI95024__46__1

Other Amino Acid Metabolism
1. Choline dehydrogenase (CHOLD), EC 1.1.1.1
   Nicotinamide adenine dinucleotide + Choline => H+ + Betaine aldehyde + Nicotinamide adenine dinucleotide - reduced  (cytoplasm)
   Genes: G_CUI80720__46__1 or G_CUI49575__46__1 or G_CUI94408__46__1

Alternate Carbon
1. Trans-aconitate methyltransferase (ACONMT), EC 2.1.1.144
   S-Adenosyl-L-methionine + Trans-Aconitate => S-Adenosyl-L-homocysteine + E-3-carboxy-2-pentenedioate 6-methyl ester  (cytoplasm)
   Genes: G_CUI52139__46__1
2. Aconitate isomerase (spontaneous) (ACONIs), EC 5.3.3.7
   Trans-Aconitate <=> Cis-Aconitate  (cytoplasm)
   Genes: none (spontaneous)

Biomass and maintenance functions
1. ATP maintenance requirement (ATPM), EC 3.6.1.5, 3.6.3.34, 3.6.3.20, 3.6.3.53, 3.6.3.8, 3.6.3.32, 3.6.4.12, 3.6.3.48, 3.6.3.40, 3.6.3.9, 3.6.3.23, 3.6.3.22, 3.6.3.54, 3.6.3.1, 3.6.1.8, 3.6.3.29, 3.6.3.17, 3.6.3.50, 3.6.3.39, 3.6.3.19, 3.6.3.4, 3.6.3.35, 3.6.3.16, 3.6.4.4, 3.6.3.37, 3.6.4.8, 3.6.3.31, 3.6.3.6, 3.6.4.5, 3.6.3.52, 3.6.3.2, 3.6.3.14, 3.6.3.51, 3.6.3.25, 3.6.3.38, 3.6.3.33, 3.6.3.43, 3.6.4.10, 3.6.4.13, 3.6.3.3, 3.6.3.10, 3.6.3.24, 3.6.3.44, 3.6.3.15, 3.6.3.5, 3.6.1.3, 3.6.1.15, 3.6.4.2, 3.6.4.3, 3.6.3.42, 3.6.3.11, 3.6.3.28, 3.6.3.30, 3.6.4.1, 3.6.4.11, 3.6.3.47, 3.6.4.6, 3.6.3.36, 3.6.3.21, 3.6.3.12, 3.6.3.18, 3.6.3.26, 3.6.3.27, 3.6.3.7, 3.6.4.9, 3.6.4.7, 3.6.3.46, 3.6.3.41, 3.6.3.49
   ATP + H2O => H+ + ADP + Phosphate  (cytoplasm)
2. Nucleoside-triphosphatase (ATP) (NTP1), EC 3.6.1.5, 3.6.3.34, 3.6.3.20, 3.6.3.53, 3.6.3.8, 3.6.3.32, 3.6.4.12, 3.6.3.48, 3.6.3.40, 3.6.3.9, 3.6.3.23, 3.6.3.22, 3.6.3.54, 3.6.3.1, 3.6.1.8, 3.6.3.29, 3.6.3.17, 3.6.3.50, 3.6.3.39, 3.6.3.19, 3.6.3.4, 3.6.3.35, 3.6.3.16, 3.6.4.4, 3.6.3.37, 3.6.4.8, 3.6.3.31, 3.6.3.6, 3.6.4.5, 3.6.3.52, 3.6.3.2, 3.6.3.14, 3.6.3.51, 3.6.3.25, 3.6.3.38, 3.6.3.33, 3.6.3.43, 3.6.4.10, 3.6.4.13, 3.6.3.3, 3.6.3.10, 3.6.3.24, 3.6.3.44, 3.6.3.15, 3.6.3.5, 3.6.1.3, 3.6.1.15, 3.6.4.2, 3.6.4.3, 3.6.3.42, 3.6.3.11, 3.6.3.28, 3.6.3.30, 3.6.4.1, 3.6.4.11, 3.6.3.47, 3.6.4.6, 3.6.3.36, 3.6.3.21, 3.6.3.12, 3.6.3.18, 3.6.3.26, 3.6.3.27, 3.6.3.7, 3.6.4.9, 3.6.4.7, 3.6.3.46, 3.6.3.41, 3.6.3.49
   ATP + H2O => H+ + ADP + Phosphate  (cytoplasm)
   Genes: G_CUI30203__46__1 or G_CUI40011__46__1

Selenoamino acid metabolism
1. Selenophosphate synthase (SELNPS), EC 2.7.9.3
   ATP + H2O + Selenide => Phosphate + AMP + Selenophosphate  (cytoplasm)
   Genes: G_CUJ24031__46__1

Cofactor and Prosthetic Group Metabolism
1. Hydrogen peroxide reductase (thioredoxin) (THIORDXi), EC 1.11.1.15, 1.11.1.16
   Hydrogen peroxide + Reduced thioredoxin => Oxidized thioredoxin + 2 H2O  (cytoplasm)
   Genes: (G_CUI35802__46__1 and G_CUI35784__46__1) or G_CUI27951__46__1 or G_CUI77034__46__1 or G_CUI78780__46__1 or G_CUI64083__46__1 or G_CUI78446__46__1

Iron uptake and metabolism
1. Flavodoxin reductase (NADPH) (FLDR2)
   2 Flavodoxin semi oxidized + Nicotinamide adenine dinucleotide phosphate - reduced => 2 Flavodoxin reduced + H+ + Nicotinamide adenine dinucleotide phosphate  (cytoplasm)
   Genes: G_CUI35114__46__1

Benzoate degradation
1. 3-oxoadipyl-CoA thiolase (3OXCOAT), EC 2.3.1.16, 2.3.1.174
   3-Oxoadipyl-CoA + Coenzyme A => Acetyl-CoA + Succinyl-CoA  (cytoplasm)
   Genes: G_CUI90462__46__1 or G_CUJ19809__46__1 or G_CUI68077__46__1 or G_CUI68211__46__1 or G_CUI72944__46__1 or G_CUI73025__46__1 or G_CUJ28410__46__1 or G_CUI64502__46__1

Glutathione metabolism
1. Glutathione peridoxase (GTHPi), EC 1.11.1.9
   2 Reduced glutathione + Hydrogen peroxide => 2 H2O + Oxidized glutathione  (cytoplasm)
   Genes: G_CUI77034__46__1

Terpenoid backbone biosynthesis
1. Hydroxymethylglutaryl-CoA lyase (HMGL), EC 4.1.3.4
   Hydroxymethylglutaryl CoA => Acetyl-CoA + Acetoacetate  (cytoplasm)
   Genes: G_CUJ06764__46__1

Riboflavin metabolism
1. Acid phosphatase (FMN) (ACP1_FMN), EC 3.1.3.102, 3.1.3.2
   H2O + FMN => Phosphate + Riboflavin  (cytoplasm)
   Genes: G_CUI73504__46__1